Cell wall biosynthesis in Bacteroides xylanisolvens SD CC 2a
Subsystem of Bacteroides ovatus SD CC 2a (cgj-tang/MAMBO_MCMC_run), a genome-scale metabolic model of Bacteroides xylanisolvens SD CC 2a. It holds 10 reactions and 4 genes.
The model file names no subsystems; reactions are grouped by the subsystem or pathway that their identifiers have in BiGG, VMH, KEGG or MetaCyc, so a group may be only a fragment of its pathway.

reaction | equation | compartment | EC | gene rule | PMID
PEPGLY: Peptidoglycan subunit synthesis | Peptidoglycan polymer (n-1 subunits) + H+ + Undecaprenyl-diphospho-N-acetylmuramoyl-(N-acetylglucosamine)-L-ala-D-glu-meso-2,6-diaminopimeloyl-D-ala-D-ala -> Peptidoglycan polymer (n subunits) + CO2 + Undecaprenyl diphosphate | cytosol | - | 0000000.0.peg.2597 or 0000000.0.peg.3645 | -
TECA5S140: myristoyl-lipoteichoic acid synthesis (n=24), linked, N-acetylglucosamine substituted | Myristoyllipoteichoic acid (n=24), linked, unsubstituted + 24 UDP-N-acetyl-alpha-D-glucosamine(2-) <-> 24 H+ + Myristoyllipoteichoic acid (n=24), linked, N-acetyl-D-glucosamine + 24 UDP | cytosol | 2.7.8.- | 0000000.0.peg.104 or 0000000.0.peg.238 | -
TECA5S160: palmitoyl-lipoteichoic acid synthesis (n=24), linked, N-acetylglucosamine substituted | Palmitoyllipoteichoic acid (n=24), linked, unsubstituted + 24 UDP-N-acetyl-alpha-D-glucosamine(2-) <-> 24 H+ + Palmitoyllipoteichoic acid (n=24), linked, N-acetyl-D-glucosamine + 24 UDP | cytosol | 2.7.8.- | 0000000.0.peg.104 or 0000000.0.peg.238 | -
TECA5S180: stearoyl-lipoteichoic acid synthesis (n=24), linked, N-acetylglucosamine substituted | Stearoyllipoteichoic acid (n=24), linked, unsubstituted + 24 UDP-N-acetyl-alpha-D-glucosamine(2-) <-> 24 H+ + Stearoyllipoteichoic acid (n=24), linked, N-acetyl-D-glucosamine + 24 UDP | cytosol | 2.7.8.- | 0000000.0.peg.104 or 0000000.0.peg.238 | -
TECA5SAI15: anteisopentadecanoyl-lipoteichoic acid synthesis (n=24), linked, N-acetylglucosamine substituted | Anteisopentadecanoyllipoteichoic acid (n=24), linked, unsubstituted + 24 UDP-N-acetyl-alpha-D-glucosamine(2-) <-> Anteisopentadecanoyllipoteichoic acid (n=24), linked, N-acetyl-D-glucosamine + 24 H+ + 24 UDP | cytosol | 2.7.8.- | 0000000.0.peg.104 or 0000000.0.peg.238 | -
TECA5SAI17: anteisoheptadecanoyl-lipoteichoic acid synthesis (n=24), linked, N-acetylglucosamine substituted | Anteisoheptadecanoyllipoteichoic acid (n=24), linked, unsubstituted + 24 UDP-N-acetyl-alpha-D-glucosamine(2-) <-> Anteisoheptadecanoyllipoteichoic acid (n=24), linked, N-acetyl-D-glucosamine + 24 H+ + 24 UDP | cytosol | 2.7.8.- | 0000000.0.peg.104 or 0000000.0.peg.238 | -
TECA5SI14: isotetradecanoyl-lipoteichoic acid synthesis (n=24), linked, N-acetylglucosamine substituted | Isotetradecanoyllipoteichoic acid (n=24), linked, unsubstituted + 24 UDP-N-acetyl-alpha-D-glucosamine(2-) <-> 24 H+ + Isotetradecanoyllipoteichoic acid (n=24), linked, N-acetyl-D-glucosamine + 24 UDP | cytosol | 2.7.8.- | 0000000.0.peg.104 or 0000000.0.peg.238 | -
TECA5SI15: isopentadecanoyl-lipoteichoic acid synthesis (n=24), linked, N-acetylglucosamine substituted | Isopentadecanoyllipoteichoic acid (n=24), linked, unsubstituted + 24 UDP-N-acetyl-alpha-D-glucosamine(2-) <-> 24 H+ + Isopentadecanoyllipoteichoic acid (n=24), linked, N-acetyl-D-glucosamine + 24 UDP | cytosol | 2.7.8.- | 0000000.0.peg.104 or 0000000.0.peg.238 | -
TECA5SI16: isohexadecanoyl-lipoteichoic acid synthesis (n=24), linked, N-acetylglucosamine substituted | Isohexadecanoyllipoteichoic acid (n=24), linked, unsubstituted + 24 UDP-N-acetyl-alpha-D-glucosamine(2-) <-> 24 H+ + Isohexadecanoyllipoteichoic acid (n=24), linked, N-acetyl-D-glucosamine + 24 UDP | cytosol | 2.7.8.- | 0000000.0.peg.104 or 0000000.0.peg.238 | -
TECA5SI17: isoheptadecanoyl-lipoteichoic acid synthesis (n=24), linked, N-acetylglucosamine substituted | Isoheptadecanoyllipoteichoic acid (n=24), linked, unsubstituted + 24 UDP-N-acetyl-alpha-D-glucosamine(2-) <-> 24 H+ + Isoheptadecanoyllipoteichoic acid (n=24), linked, N-acetyl-D-glucosamine + 24 UDP | cytosol | 2.7.8.- | 0000000.0.peg.104 or 0000000.0.peg.238 | -